# Lysine biosynthesis - Rhizobium sp. ACO-34A
KEGG pathway rhia00300
Organism: Rhizobium sp. ACO-34A (Prokaryotes > Bacteria > Alphaproteobacteria > Rhizobium)
The steps and any description are KEGG's general ones. This genome's genes are matched to them by orthology.
Only part of this genome's gene assignments is listed here.
Class: Metabolism > Amino acid metabolism

Reactions
* L-Aspartate 4-semialdehyde => (2S,4S)-4-Hydroxy-2,3,4,5-tetrahydrodipicolinate. L-Aspartate 4-semialdehyde + Pyruvate <=> (2S,4S)-4-Hydroxy-2,3,4,5-tetrahydrodipicolinate + H2O (R10147, EC 4.3.3.7). Catalysed by 4-hydroxy-tetrahydrodipicolinate synthase: ACO34A_24390.
* N-Succinyl-2-L-amino-6-oxoheptanedioate <=> N-Succinyl-LL-2,6-diaminoheptanedioate. N-Succinyl-LL-2,6-diaminoheptanedioate + 2-Oxoglutarate <=> N-Succinyl-2-L-amino-6-oxoheptanedioate + L-Glutamate (R04475, EC 2.6.1.17). Catalysed by acetylornithine/N-succinyldiaminopimelate aminotransferase: ACO34A_03420.

Modules complete in this genome
* Lysine biosynthesis, succinyl-DAP pathway, aspartate => lysine (M00016)
